Valine, leucine and isoleucine degradation in Lachnoclostridium sp. YL32
Subsystem of 1834196.0 (lanl/friendlyNets), a genome-scale metabolic model of Lachnoclostridium sp. YL32. It holds 7 reactions and 8 genes.
The model file names no subsystems; reactions are grouped by the subsystem or pathway that their identifiers have in BiGG, VMH, KEGG or MetaCyc, so a group may be only a fragment of its pathway.

- Propionyl-CoA + ATP + H2CO3 → D-methylmalonyl-CoA + ADP + Phosphate + H+ in the cytosol. Propanoyl-CoA:carbon-dioxide ligase (ADP-forming) (EC 6.4.1.3), encoded by WP_094099406.1 or WP_065548615.1 or WP_065551215.1.
- L-Isoleucine + 2-Oxoglutarate ⇌ 3MOP + L-Glutamate in the cytosol. L-Isoleucine:2-oxoglutarate aminotransferase (EC 2.6.1.42), encoded by WP_065548807.1.
- L-Valine + 2-Oxoglutarate ⇌ L-Glutamate + 3-Methyl-2-oxobutanoate in the cytosol. L-Valine:2-oxoglutarate aminotransferase (EC 2.6.1.42, 2.6.1.6), encoded by WP_065548807.1.
- 2-Oxoglutarate + L-Leucine ⇌ 4MOP + L-Glutamate in the cytosol. L-Leucine:2-oxoglutarate aminotransferase (EC 2.6.1.42, 2.6.1.6, 2.6.1.67), encoded by WP_065548807.1.
- Methacrylyl-CoA + H2O ⇌ (S)-3-Hydroxyisobutyryl-CoA in the cytosol. (S)-3-Hydroxyisobutyryl-CoA hydro-lyase (EC 4.2.1.17), encoded by WP_065547227.1.
- 2-methyl-3-hydroxy-butyryl-CoA ⇌ Tiglyl-CoA + H2O in the cytosol. (2S,3S)-3-Hydroxy-2-methylbutanoyl-CoA hydro-liase (EC 4.2.1.17), encoded by WP_065547227.1.
- Acetyl-CoA + Propionyl-CoA ⇌ 2-Methylacetoacetyl-CoA + CoA in the cytosol. acetyl-CoA:propanoyl-CoA 2-C-acetyltransferase (EC 2.3.1.16, 2.3.1.9), encoded by WP_065551166.1 or WP_065549216.1 or WP_065549079.1.

Genes: WP_094099406.1, WP_065548615.1, WP_065551215.1, WP_065548807.1, WP_065547227.1, WP_065551166.1, WP_065549216.1, WP_065549079.1